2702.148 (emmamglass/bacterialvaginosis_interactions): Peptidoglycan biosynthesis
Organism: Gardnerella vaginalis
8 reactions and 6 genes.
The model file names no subsystems; reactions are grouped by the subsystem or pathway that their identifiers have in BiGG, VMH, KEGG or MetaCyc, so a group may be only a fragment of its pathway.
Gene identifiers with a prefix, such as gva:HMPREF0424_1105, appear to be sequence matches in KEGG and can belong to other species.

- UDP-N-acetylmuramoyl-L-alanyl-D-glutamyl-L-lysine + ATP + Ala-Ala <-> UDP-N-acetylmuramoyl-L-alanyl-D-glutamyl-L-lysyl-D-alanyl-D-alanine + ADP + Phosphate + H+ in the cytosol. Udp-N-Acetylmuramoyl-L-Alanyl-D-Glutamyl-L-Lysine:Alanyl-D-Alanine Ligase (Adp-Forming) (EC 6.3.2.10), encoded by gva:HMPREF0424_1105 or slac:SKTS_14590.
- Bactoprenyl diphosphate + H2O -> Phosphate + 2 H+ + Undecaprenylphosphate in the cytosol. Undecaprenyl-diphosphate phosphohydrolase (EC 3.6.1.27), encoded by slu:KE3_1649.
- Undecaprenylphosphate + UDPMurAc(oyl-L-Ala-D-gamma-Glu-L-Lys-D-Ala-D-Ala) <-> MurAc(oyl-L-Ala-D-gamma-Glu-L-Lys-D-Ala-D-Ala)-diphospho- undecaprenol + UMP in the cytosol. Udpmurac(Oyl-L-Ala-D-Gamma-Glu-L-Lys-D-Ala-D-Ala):Undecaprenyl-Phosphate Phospho-N-Acetylmuramoyl-Pentapeptide-Transferase (EC 2.7.8.13), encoded by gva:HMPREF0424_1104.
- UDP-N-acetylmuramoyl-L-alanyl-D-glutamyl-6-carboxy-L-lysyl-D-alanyl- D-alanine + Undecaprenylphosphate <-> UMP + Undecaprenyl-diphospho-N-acetylmuramoyl-L-alanyl-D-glutamyl-meso-2-6-diaminopimeloyl-D-alanyl-D-alanine in the cytosol. Udp-N-Acetylmuramoyl-L-Alanyl-Gamma-D-Glutamyl-Meso-2,6-Diaminopimeloyl-D-Alanyl-D-Alanine:Undecaprenyl-Phosphate Phospho-N-Acetylmuramoyl-Pentapeptide-Transferase (EC 2.7.8.13), encoded by gva:HMPREF0424_1104.
- Undecaprenyl-diphospho-N-acetylmuramoyl-L-alanyl-D-glutamyl-meso-2-6-diaminopimeloyl-D-alanyl-D-alanine + UDP-N-acetylglucosamine <-> Undecaprenyl-diphospho-N-acetylmuramoyl--N-acetylglucosamine-L-ala-D-glu-meso-2-6-diaminopimeloyl-D-ala-D-ala + UDP in the cytosol. Udp-N-Acetyl-D-Glucosamine:Undecaprenyl-Diphospho-N-Acetylmuramoyl-L-Alanyl-Gamma-D-Glutamyl-Meso-2,6-Diaminopimeloyl-D-Alanyl-D-Alanine 4-Beta-N-Acetylglucosaminlytransferase (EC 2.4.1.227), encoded by lxy:O159_16300 or gva:HMPREF0424_1101.
- MurAc(oyl-L-Ala-D-gamma-Glu-L-Lys-D-Ala-D-Ala)-diphospho- undecaprenol + UDP-N-acetylglucosamine <-> Undecaprenyl-diphospho-N-acetylmuramoyl-(N-acetylglucosamine)-L-alanyl-gamma-D-glutamyl-L-lysyl-D-alanyl-D-alanine + UDP in the cytosol. Udp-N-Acetyl-D-Glucosamine:N-Acetyl-Alpha-D-Muramyl(Oyl-L-Ala-Gamma-D-Glu-L-Lys-D-Ala-D-Ala)-Diphosphoundecaprenol 4-Beta-N-Acetylglucosaminlytransferase (EC 2.4.1.227), encoded by lxy:O159_16300 or gva:HMPREF0424_1101.
- ATP + L-Lysine + UDP-N-acetylmuramoyl-L-alanyl-D-glutamate -> UDP-N-acetylmuramoyl-L-alanyl-gamma-D-glutamyl-L-lysine + ADP + Phosphate + H+ in the cytosol. UDP-N-acetylmuramoyl-L-alanyl-D-glutamate:L-lysine ligase (EC 6.3.2.7), no gene assigned.
- UDP-N-acetylmuramoyl-L-alanyl-gamma-D-glutamyl-L-lysine + ATP + Ala-Ala -> UDPMurAc(oyl-L-Ala-D-gamma-Glu-L-Lys-D-Ala-D-Ala) + ADP + Phosphate + H+ in the cytosol. UDP-N-acetylmuramoyl-L-alanyl-D-glutamyl-L-lysine:alanyl-D-alanine (EC 6.3.2.10), no gene assigned.